One subsystem of Bacteroides stercoris ATCC 43183 (cgj-tang/MAMBO_MCMC_run), a genome-scale metabolic model of Bacteroides stercoris ATCC 43183: 51 reactions and 60 genes.
The model file names no subsystems; reactions are grouped by the subsystem or pathway that their identifiers have in BiGG, VMH, KEGG or MetaCyc, so a group may be only a fragment of its pathway.

1. S-Propane-1,2-diol facilitated transport
   (S)-propane-1,2-diol [extracellular] <=> (S)-propane-1,2-diol [cytosol]

2. lacaldehyde reductase (S-propane-1,2-diol forming), EC 1.1.1.77
   H+ + (S)-lactaldehyde + NADH <=> (S)-propane-1,2-diol + NAD+  (cytosol)
   Genes: 0000000.0.peg.557

3. arabinose-5-phosphate isomerase, EC 5.3.1.13
   D-ribulose 5-phosphate(2-) <=> D-Arabinose 5-phosphate  (cytosol)
   Genes: 0000000.0.peg.2128

4. N-Acetylneuraminate lyase, EC 4.1.3.3
   N-acetylneuraminate => N-acetyl-D-mannosamine + pyruvate  (cytosol)
   Genes: 0000000.0.peg.1657

5. N-acetylglucosamine-6-phosphate deacetylase, EC 3.5.1.25
   N-acetyl-D-glucosamine 6-phosphate(2-) + H2O => acetate + D-Glucosamine 6-phosphate  (cytosol)
   Genes: 0000000.0.peg.1575 or 0000000.0.peg.97

6. glucosamine-6-phosphate deaminase, EC 3.5.99.6
   D-Glucosamine 6-phosphate + H2O => D-Fructose 6-phosphate + Ammonium  (cytosol)
   Genes: 0000000.0.peg.1574 or 0000000.0.peg.2872

7. mannose-6-phosphate isomerase, EC 5.3.1.8
   D-Mannose 6-phosphate <=> D-Fructose 6-phosphate  (cytosol)
   Genes: 0000000.0.peg.1613

8. alcohol dehydrogenase (methanol), EC 1.1.1.1
   methanol + NAD+ <=> formaldehyde + H+ + NADH  (cytosol)

9. alcohol dehydrogenase (butanol), EC 1.1.1.-
   butanol + NAD+ <=> Butanal + H+ + NADH  (cytosol)
   Genes: 0000000.0.peg.1532

10. altronate hydrolase, EC 4.2.1.7
   D-Altronate => 2-Dehydro-3-deoxy-D-gluconate + H2O  (cytosol)
   Genes: 0000000.0.peg.680

11. 2-dehydro-3-deoxygluconokinase, EC 2.7.1.178, 2.7.1.45
   2-Dehydro-3-deoxy-D-gluconate + ATP => 2-Dehydro-3-deoxy-D-gluconate 6-phosphate + ADP + H+  (cytosol)
   Genes: 449673.7.peg.1491 or 449673.7.peg.678

12. Deoxyribokinase, EC 2.7.1.15
   ATP + 2-deoxy-D-ribose => 2-deoxy-D-ribose 5-phosphate(2-) + ADP + H+  (cytosol)
   Genes: 0000000.0.peg.1846 or 0000000.0.peg.484

13. beta-fructofuranosidase, EC 3.2.1.26
   H2O + Sucrose 6-phosphate => D-Fructose + D-Glucose 6-phosphate  (cytosol)
   Genes: 0000000.0.peg.3051

14. hexokinase (D-fructose:ATP), EC 2.7.1.1
   ATP + D-Fructose => ADP + D-Fructose 6-phosphate + H+  (cytosol)
   Genes: 0000000.0.peg.2127 or 0000000.0.peg.3049

15. xylose isomerase, EC 5.3.1.5
   D-glucose <=> D-Fructose  (cytosol)
   Genes: 0000000.0.peg.1197

16. phosphoglucomutase, EC 5.4.2.2
   D-Glucose 1-phosphate <=> D-Glucose 6-phosphate  (cytosol)
   Genes: 0000000.0.peg.815

17. glycerol-3-phosphate dehydrogenase (NADP), EC 1.1.1.94
   Glycerol 3-phosphate + NADP+ <=> Dihydroxyacetone phosphate + H+ + NADPH  (cytosol)
   Genes: 0000000.0.peg.2830

18. alkaline phosphatase, EC 3.1.3.1
   Dihydroxyacetone phosphate + H2O => glycerone + phosphate  (cytosol)
   Genes: 0000000.0.peg.2344 or 0000000.0.peg.3079 or 0000000.0.peg.3239

19. Rhamnulose-1-phosphate aldolase, EC 4.1.2.19
   L-Rhamnulose 1-phosphate <=> Dihydroxyacetone phosphate + (S)-lactaldehyde  (cytosol)
   Genes: 0000000.0.peg.558

20. a-galactosidase (melibiose), EC 3.2.1.22
   H2O + Melibiose => D-Galactose + D-glucose  (cytosol)
   Genes: 0000000.0.peg.2341

21. glucuronate isomerase (D-glucuronate), EC 5.3.1.12
   D-glucuronate <=> D-Fructuronate  (cytosol)
   Genes: 0000000.0.peg.1225

22. Mannonate oxidoreductase, EC 1.1.1.57
   D-Mannonate + NAD+ <=> D-Fructuronate + H+ + NADH  (cytosol)
   Genes: 0000000.0.peg.2133 or 0000000.0.peg.2937 or 0000000.0.peg.2941

23. glucuronate isomerase (D-galacturonate), EC 5.3.1.12
   D-Galacturonate <=> D-Tagaturonate  (cytosol)
   Genes: 0000000.0.peg.1225

24. tagaturonate reductase, EC 1.1.1.58
   D-Altronate + NAD+ <=> H+ + NADH + D-Tagaturonate  (cytosol)
   Genes: 0000000.0.peg.1227

25. hexokinase (D-mannose:ATP), EC 2.7.1.7
   ATP + D-Mannose => ADP + H+ + D-Mannose 6-phosphate  (cytosol)

26. phosphomannomutase, EC 5.4.2.8
   D-Mannose 1-phosphate <=> D-Mannose 6-phosphate  (cytosol)
   Genes: 0000000.0.peg.3224

27. b-galactosidase, EC 3.2.1.23
   H2O + Lactose => D-Galactose + D-glucose  (cytosol)
   Genes: 0000000.0.peg.1435 or 0000000.0.peg.1454 or 0000000.0.peg.2246 or 0000000.0.peg.3212 or 0000000.0.peg.537 or 0000000.0.peg.550 or 0000000.0.peg.809

28. Maltodextrin glucosidase (maltotriose), EC 3.2.1.20
   H2O + maltotriose => D-glucose + Maltose  (cytosol)

29. Amylomaltase (maltotriose), EC 2.4.1.25
   Maltose + maltotriose => D-glucose + Maltotetraose  (cytosol)
   Genes: 0000000.0.peg.2852

30. Amylomaltase (maltotetraose), EC 2.4.1.25
   Maltose + Maltotetraose => D-glucose + maltopentaose  (cytosol)
   Genes: 0000000.0.peg.2852

31. Amylomaltase (maltopentaose), EC 2.4.1.25
   Maltose + maltopentaose => D-glucose + Maltohexaose  (cytosol)
   Genes: 0000000.0.peg.2852

32. Amylomaltase (maltohexaose), EC 2.4.1.25
   Maltose + Maltohexaose => D-glucose + maltoheptaose  (cytosol)
   Genes: 0000000.0.peg.2852

33. maltose O-acetyltransferase, EC 2.3.1.79
   Acetyl-CoA + Maltose <=> Acetyl-maltose + CoA  (cytosol)
   Genes: 0000000.0.peg.2627 or 0000000.0.peg.3383 or 0000000.0.peg.480

34. methylmalonyl-CoA epimerase, EC 5.1.99.1
   (R)-methylmalonyl-CoA(5-) <=> (S)-methylmalonyl-CoA(5-)  (cytosol)
   Genes: 0000000.0.peg.207

35. Methylmalonyl-CoA decarboxylase, EC 4.1.1.9
   H+ + (S)-methylmalonyl-CoA(5-) => CO2 + Propanoyl-CoA  (cytosol)
   Genes: 0000000.0.peg.208 and 0000000.0.peg.211

36. Phosphate acetyltransferase, EC 2.3.1.8
   phosphate + Propanoyl-CoA => CoA + Propanoyl phosphate  (cytosol)
   Genes: 0000000.0.peg.2323

37. Propionate kinase, EC 2.7.2.1
   ADP + Propanoyl phosphate <=> ATP + propionate  (cytosol)
   Genes: 0000000.0.peg.2324

38. D-mannonate hydrolyase, EC 4.2.1.8
   D-Mannonate => 2-Dehydro-3-deoxy-D-gluconate + H2O  (cytosol)
   Genes: 0000000.0.peg.2132 or 0000000.0.peg.2936

39. 2-Oxobutanoate formate lyase, EC 2.3.1.54
   2-Oxobutanoate + CoA => Formate + Propanoyl-CoA  (cytosol)
   Genes: 0000000.0.peg.77

40. Phosphofructokinase, EC 2.7.1.11
   ATP + D-Tagatose 6-phosphate => ADP + H+ + D-Tagatose 1,6-biphosphate  (cytosol)
   Genes: 0000000.0.peg.1347 or 0000000.0.peg.2165 or 0000000.0.peg.2771

41. Phosphoglycolate phosphatase, EC 3.1.3.18
   2-phosphonatoglycolate(3-) + H2O => glycolate + phosphate  (cytosol)
   Genes: 0000000.0.peg.2885 or 0000000.0.peg.3134

42. ribokinase, EC 2.7.1.15
   ATP + D-ribose => ADP + H+ + alpha-D-Ribose 5-phosphate  (cytosol)
   Genes: 0000000.0.peg.1846 or 0000000.0.peg.484

43. L-rhamnose isomerase, EC 5.3.1.14
   L-Rhamnose <=> L-Rhamnulose  (cytosol)
   Genes: 0000000.0.peg.560

44. rhamnulokinase, EC 2.7.1.5
   ATP + L-Rhamnulose => ADP + H+ + L-Rhamnulose 1-phosphate  (cytosol)
   Genes: 0000000.0.peg.561

45. sucrose hydrolyzing enzyme, EC 3.2.1.26
   H2O + Sucrose => D-Fructose + D-glucose  (cytosol)

46. alpha,alpha-trehalase, EC 3.2.1.28
   H2O + Trehalose => 2 D-glucose  (cytosol)
   Genes: 0000000.0.peg.3238

47. tartronate semialdehyde reductase, EC 1.1.1.60
   2-Hydroxy-3-oxopropanoate + H+ + NADH <=> D-glycerate + NAD+  (cytosol)

48. UDPglucose 4-epimerase, EC 5.1.3.2
   UDPglucose <=> UDP-D-galactose(2-)  (cytosol)
   Genes: 0000000.0.peg.1097

49. UDPglucose--hexose-1-phosphate uridylyltransferase, EC 2.7.7.12
   (2R,3R,4S,5R,6R)-3,4,5-trihydroxy-6-(hydroxymethyl)oxan-2-yl phosphate + UDPglucose <=> D-Glucose 1-phosphate + UDP-D-galactose(2-)  (cytosol)

50. xylose isomerase, EC 5.3.1.5
   aldehydo-D-xylose <=> D-xylulose  (cytosol)
   Genes: 0000000.0.peg.1197

51. xylulokinase, EC 2.7.1.17
   ATP + D-xylulose => ADP + H+ + D-xylulose 5-phosphate(2-)  (cytosol)
   Genes: 0000000.0.peg.1196

Subsystem: Alternate Carbon Metabolism